# Polyketide sugar unit biosynthesis - Stutzerimonas stutzeri A1501
KEGG pathway psa00523
Organism: Stutzerimonas stutzeri A1501 (Prokaryotes > Bacteria > other Gammaproteobacteria > Stutzerimonas)
Projected from a reference pathway through KEGG orthologs, so not all of it need apply to this organism.
Class: Metabolism > Metabolism of terpenoids and polyketides

## dTDP-L-Rha biosynthesis, Glc-1P => dTDP-L-Rha (module M00793, complete in this genome)
1) D-Glucose 1-phosphate => dTDP-glucose. dTTP + D-Glucose 1-phosphate <=> Diphosphate + dTDP-glucose (R02328, EC 2.7.7.24). Catalysed by glucose-1-phosphate thymidylyltransferase: PST_0083.
2) dTDP-glucose => dTDP-4-oxo-6-deoxy-D-glucose. dTDP-glucose <=> dTDP-4-oxo-6-deoxy-D-glucose + H2O (R06513, EC 4.2.1.46). Catalysed by dTDP-glucose 4,6-dehydratase: rfbB-2 (PST_0084).
3) dTDP-4-oxo-6-deoxy-D-glucose <=> dTDP-4-dehydro-beta-L-rhamnose (R06514, EC 5.1.3.13). Catalysed by dTDP-4-dehydrorhamnose 3,5-epimerase: PST_0082.
4) dTDP-4-dehydro-beta-L-rhamnose => dTDP-L-rhamnose. dTDP-L-rhamnose + NADP+ <=> dTDP-4-dehydro-beta-L-rhamnose + NADPH + H+ (R02777, EC 1.1.1.133). Catalysed by dTDP-4-dehydrorhamnose reductase: PST_0081, PST_0815, PST_2880, PST_3286.

## Compounds on the reference map, across all species
D-Glucose 1-phosphate; dTDP-4-dehydro-beta-L-rhamnose; dTDP-glucose; dTDP-6-deoxy-beta-L-talose; dTDP-L-rhamnose; dTDP-4-amino-4,6-dideoxy-D-glucose; dTDP-D-glucuronate; dTDP-3,4-dioxo-2,6-dideoxy-D-glucose; dTDP-D-fucose; dTDP-4-dimethylamino-4,6-dideoxy-5-C-methyl-D-allose; dTDP-4-oxo-5-C-methyl-L-rhamnose; dTDP-4-amino-4,6-dideoxy-5-C-methyl-D-allose; dTDP-4-oxo-6-deoxy-D-glucose; dTDP-3-oxo-6-deoxy-D-glucose; dTDP-3-oxo-4,6-dideoxy-D-glucose; dTDP-3-amino-3,4,6-trideoxy-D-glucose; dTDP-D-desosamine; dTDP-6-deoxy-D-allose; dTDP-3-methyl-4-oxo-2,6-dideoxy-L-allose; dTDP-L-mycarose; Maltol; dTDP-L-megosamine; dTDP-L-olivose; dTDP-L-oleandrose; dTDP-4-oxo-2,6-dideoxy-D-glucose; dTDP-3-amino-3,6-dideoxy-D-glucose; dTDP-4-oxo-6-deoxy-D-allose; dTDP-4-oxo-2,6-dideoxy-L-mannose; dTDP-4-oxo-2,6-dideoxy-D-allose; dTDP-D-mycaminose; dTDP-3-amino-2,3,6-trideoxy-4-keto-D-glucose; dTDP-5-dimethyl-L-lyxose; dTDP-3-oxo-2,6-dideoxy-D-glucose; dTDP-2,6-dideoxy-D-kanosamine; dTDP-D-angolosamine; dTDP-4-oxo-2,3,6-trideoxy-D-glucose; dTDP-4-amino-2,3,4,6-tetradeoxy-D-glucose; dTDP-D-forosamine; dTDP-3-methyl-4-oxo-2,6-dideoxy-D-glucose; dTDP-3-amino-3,6-dideoxy-alpha-D-galactopyranose; dTDP-3-dimethylamino-3,6-dideoxy-alpha-D-galactopyranose; dTDP-3-dehydro-6-deoxy-alpha-D-galactopyranose; dTDP-3-acetamido-3,6-dideoxy-alpha-D-galactopyranose; dTDP-alpha-D-fucofuranose; dTDP-3-O-methyl-4-oxo-2,6-dideoxy-L-mannose; dTDP-3-N,N-dimethylamino-2,3,6-trideoxy-4-keto-D-glucose; dTDP-3-N,N-dimethylamino-4-oxo-2,3,6-trideoxy-L-allose; dTDP-4-hydroxyamino-4,6-dideoxy-alpha-D-glucose; dTDP-4-deoxy-4-thio-alpha-D-digitoxose; dTDP-3-O-methyl-beta-L-rhamnose; dTDP-4-oxo-alpha-D-xylose; dTDP-4-oxo-2-deoxy-alpha-D-pentos-2-ene; dTDP-4-oxo-2-deoxy-beta-L-xylose; dTDP-4-amino-2,4-dideoxy-beta-L-xylose; dTDP-4-methylamino-2,4-dideoxy-beta-L-xylose; dTDP-4-ethylamino-3-O-methyl-2,4-dideoxy-L-threo-pentopyranose; dTDP-3-methyl-4-oxo-alpha-D-ribopyranose; dTDP-madurosamine

## Modules complete in this genome
dTDP-L-Rha biosynthesis, Glc-1P => dTDP-L-Rha (M00793)

## Related pathways
Novobiocin biosynthesis; Amino sugar and nucleotide sugar metabolism; Streptomycin biosynthesis
